Cholesterol metabolism in Varibaculum cambriense DSM 15806
Subsystem of AGORA 1.03 Varibaculum cambriense DSM 15806, a genome-scale metabolic model of Varibaculum cambriense DSM 15806. It holds 3 reactions and 2 genes.

reaction | equation | compartment | EC | gene rule | PMID
Dimethylallyltranstransferase | Dimethylallyl diphosphate + Isopentenyl diphosphate => Geranyl diphosphate + Diphosphate | cytosol | 2.5.1.1 | g.207318.CDS.632 and g.207318.CDS.632 and (g.207318.CDS.632 or g.207318.CDS.655) and g.207318.CDS.632 | -
Geranyltranstransferase | Geranyl diphosphate + Isopentenyl diphosphate => Farnesyl diphosphate + Diphosphate | cytosol | 2.5.1.10 | (g.207318.CDS.632 and g.207318.CDS.632 and (g.207318.CDS.632 or g.207318.CDS.655) and g.207318.CDS.632) or g.207318.CDS.632 | -
Farnesyltranstransferase | Farnesyl diphosphate + Isopentenyl diphosphate => 2-trans,6-trans,10-trans-geranylgeranyl diphosphate(3-) + Diphosphate | cytosol | 2.5.1.29 | g.207318.CDS.632 or (g.207318.CDS.655 or g.207318.CDS.632) | -